Lactobacillus paracasei NRIC 1917 (Tjmoutinho/Lactobacillus): Ubiquinone and other terpenoid-quinone biosynthesis
Organism: Lacticaseibacillus paracasei NRIC 1917
7 reactions and 6 genes.
The model file names no subsystems; reactions are grouped by the subsystem or pathway that their identifiers have in BiGG, VMH, KEGG or MetaCyc, so a group may be only a fragment of its pathway.

1. L-Tyrosine:2-oxoglutarate aminotransferase (rxn00527_c), EC 2.6.1.1, 2.6.1.5, 2.6.1.57
   2-Oxoglutarate + L-Tyrosine <-> L-Glutamate + p-hydroxyphenylpyruvate  (cytosol)
   Genes: (1435039_._3_._peg_._1178 or 1435039_._3_._peg_._2936) or (1435039_._3_._peg_._1035 or 1435039_._3_._peg_._91) or (1435039_._3_._peg_._1328 or 1435039_._3_._peg_._1338)

2. rxn03397_c, EC 2.1.1.201
   S-Adenosyl-L-methionine + 2-Octaprenyl-6-methoxy-1,4-benzoquinone -> S-Adenosyl-homocysteine + H+ + 2-Octaprenyl-3-methyl-6-methoxy-1,4-benzoquinone  (cytosol)

3. 2-Octaprenyl-3-methyl-6-methoxy-1,4-benzoquinone ,NADPH2:oxygen oxidoreductase (rxn04139_c), EC 1.14.13.-
   NADPH + O2 + H+ + 2-Octaprenyl-3-methyl-6-methoxy-1,4-benzoquinone -> H2O + NADP + 2-Octaprenyl-3-methyl-5-hydroxy-6-methoxy-1,4-benzoquinone  (cytosol)

4. 3-demethylubiquinone-9 3-o-methyltransferase (rxn11946_c), EC 2.1.1.64
   S-Adenosyl-L-methionine + 2-Octaprenyl-3-methyl-5-hydroxy-6-methoxy-1,4-benzoquinone -> S-Adenosyl-homocysteine + H+ + Ubiquinone-8  (cytosol)

5. S-adenosyl-L-methionine:3-(all-trans-octaprenyl)benzene-1,2-diol 2-O-methyltransferase (rxn03395_c), EC 2.1.1.222
   S-Adenosyl-L-methionine + 2-Octaprenyl-6-hydroxyphenol -> S-Adenosyl-homocysteine + H+ + 2-Octaprenyl-6-methoxyphenol  (cytosol)

6. all-trans-octaprenyl-diphosphate:4-hydroxybenzoate 3-octaprenyltransferase (rxn03893_c), EC 2.5.1.-, 2.5.1.39
   4-Hydroxybenzoate + Farnesylfarnesylgeraniol -> PPi + H+ + 3-Octaprenyl-4-hydroxybenzoate  (cytosol)

7. 3-octaprenyl-4-hydroxybenzoate carboxy-lyase (rxn03393_c), EC 4.1.1.-
   H+ + 3-Octaprenyl-4-hydroxybenzoate -> CO2 + 2-Octaprenylphenol  (cytosol)